Gut microbiome atlas model msp_0626: Benzoate degradation
Organism: Citrobacter portucalensis (metagenomic species pangenome msp_0626)
7 reactions.
The model file names no subsystems; reactions are grouped by the subsystem or pathway that their identifiers have in BiGG, VMH, KEGG or MetaCyc, so a group may be only a fragment of its pathway.

1. 4-hydroxybenzoate,NADH:oxygen oxidoreductase (3-hydroxylating) (rxn00962), EC 1.14.13.2, 1.14.13.33
   NADPH + O2 + H+ + 4-Hydroxybenzoate → H2O + NADP + Protocatechuate  (cytosol)

2. Protocatechuate:oxygen 3,4-oxidoreductase (decyclizing) (rxn01192), EC 1.13.11.3
   O2 + Protocatechuate → 2 H+ + 3-Carboxy-cis,cis-muconate  (cytosol)

3. 2-Carboxy-2,5-dihydro-5-oxofuran-2-acetate lyase (decyclizing) (rxn02369), EC 5.5.1.2
   4-Carboxymuconolactone ⇌ H+ + 3-Carboxy-cis,cis-muconate  (cytosol)

4. 2-hydroxymuconic semi-aldehyde (rxn01896), EC 3.7.1.9
   H2O + 2-Hydroxymuconic semialdehyde → Formate + H+ + Oxopent-4-enoate  (cytosol)

5. 4-Carboxymuconolactone carboxy-lyase (rxn02483), EC 4.1.1.44
   H+ + 4-Carboxymuconolactone ⇌ CO2 + 3-oxoadipate-enol-lactone  (cytosol)

6. 4-Carboxymethylbut-3-en-4-olide enol-lactonohydrolase (rxn02144), EC 3.1.1.24
   H2O + 3-oxoadipate-enol-lactone → H+ + 3-Oxoadipate  (cytosol)

7. Succinyl-CoA:3-oxoadipate CoA-transferase (rxn02143), EC 2.8.3.6
   Succinyl-CoA + 3-Oxoadipate ⇌ Succinate + 3-Oxoadipyl-CoA  (cytosol)